KBase model GCF_000025565.1: Glycine, serine and threonine metabolism
Organism: Enterobacter cloacae subsp. cloacae ATCC 13047
27 reactions and 34 genes.
The model file names no subsystems; reactions are grouped by the subsystem or pathway that their identifiers have in BiGG, VMH, KEGG or MetaCyc, so a group may be only a fragment of its pathway.

1. ATP:L-aspartate 4-phosphotransferase (rxn00337_c0), EC 2.7.2.4
   ATP + L-Aspartate <-> ADP + 4-Phospho-L-aspartate  (cytosol)
   Genes: ECL_05038 and ECL_00814 and ECL_00276
   KEGG R00480

2. L-Aspartate-4-semialdehyde:NADP+ oxidoreductase (phosphorylating) (rxn01643_c0), EC 1.2.1.11
   NADPH + H+ + 4-Phospho-L-aspartate -> NADP + Phosphate + L-Aspartate4-semialdehyde  (cytosol)
   Genes: ECL_02168 and ECL_04795
   KEGG R02291

3. L-Homoserine:NAD+ oxidoreductase (rxn01301_c0), EC 1.1.1.3
   NAD + L-Homoserine <-> NADH + H+ + L-Aspartate4-semialdehyde  (cytosol)
   Genes: ECL_05038 and ECL_00814
   KEGG R01773

4. L-Homoserine:NADP+ oxidoreductase (rxn01302_c0), EC 1.1.1.3
   NADP + L-Homoserine <-> NADPH + H+ + L-Aspartate4-semialdehyde  (cytosol)
   Genes: ECL_05038 and ECL_00814
   KEGG R01775

5. ATP:(R)-glycerate 3-phosphotransferase (rxn01102_c0), EC 2.7.1.31
   ATP + Glycerate <-> ADP + H+ + 3-Phosphoglycerate  (cytosol)
   Genes: ECL_04119
   KEGG R01514

6. 3-Phospho-D-glycerate:NAD+ 2-oxidoreductase (rxn01101_c0), EC 1.1.1.95
   NAD + 3-Phosphoglycerate <-> NADH + H+ + 3-Phosphonooxypyruvate  (cytosol)
   Genes: ECL_04239 and ECL_04872
   KEGG R01513

7. 3-Phosphoserine:2-oxoglutarate aminotransferase (rxn02914_c0), EC 2.6.1.52
   2-Oxoglutarate + phosphoserine <-> L-Glutamate + 3-Phosphonooxypyruvate  (cytosol)
   Genes: ECL_02746
   KEGG R04173

8. Aminoacetone:oxygen oxidoreductase(deaminating)(flavin-containing) (rxn01833_c0), EC 1.4.3.21, 1.4.3.4
   H2O + O2 + Aminoacetone -> NH3 + H2O2 + 2-Oxopropanal  (cytosol)
   Genes: ECL_02157
   KEGG R02529

9. ATP:L-homoserine O-phosphotransferase (rxn01300_c0), EC 2.7.1.39
   ATP + L-Homoserine <-> ADP + H+ + O-Phospho-L-homoserine  (cytosol)
   Genes: ECL_00815
   KEGG R01771

10. O-phospho-L-homoserine phosphate-lyase (adding water;L-threonine-forming) (rxn01069_c0), EC 4.2.3.1, 4.2.99.2
   H2O + O-Phospho-L-homoserine -> Phosphate + L-Threonine  (cytosol)
   Genes: ECL_00816
   KEGG R01466

11. L-threonine ammonia-lyase (2-oxobutanoate-forming) (rxn00737_c0), EC 4.3.1.19
   L-Threonine -> NH3 + 2-Oxobutyrate  (cytosol)
   Genes: ECL_04511 or ECL_05010
   KEGG R00996

12. L-Threonine:NAD+ oxidoreductase (rxn01068_c0), EC 1.1.1.103
   NAD + L-Threonine <-> NADH + H+ + L-2-Amino-acetoacetate  (cytosol)
   Genes: ECL_00142
   KEGG R01465

13. Acetyl-CoA:glycine C-acetyltransferase (rxn00274_c0), EC 2.3.1.29
   Acetyl-CoA + Glycine <-> CoA + L-2-Amino-acetoacetate  (cytosol)
   Genes: ECL_00141
   KEGG R00371

14. L-threonine acetaldehyde-lyase (glycine-forming) (rxn00541_c0), EC 4.1.2.5
   L-Threonine <-> Glycine + Acetaldehyde  (cytosol)
   Genes: ECL_02782
   KEGG R00751

15. 5,10-Methylenetetrahydrofolate:glycine hydroxymethyltransferase (rxn00692_c0), EC 2.1.2.1
   H2O + Glycine + 5-10-Methylenetetrahydrofolate <-> L-Serine + Tetrahydrofolate  (cytosol)
   Genes: ECL_03888
   KEGG R00945

16. L-serine ammonia-lyase (rxn00165_c0), EC 4.2.1.13, 4.3.1.17, 4.3.1.19
   L-Serine -> NH3 + Pyruvate  (cytosol)
   Genes: ECL_04130 and ECL_01490
   KEGG R00220

17. L-Serine:pyruvate aminotransferase (rxn00422_c0), EC 2.6.1.51
   Pyruvate + L-Serine <-> L-Alanine + Hydroxypyruvate  (cytosol)
   Genes: ECL_02650
   KEGG R00585

18. L-serine hydro-lyase [adding 1-C-(indol-3-yl)glycerol 3-phosphate; L-tryptophan and glyceraldehyde-3-phosphate-forming] (rxn01964_c0), EC 4.2.1.20
   L-Serine + Indoleglycerol phosphate -> H2O + L-Tryptophan + Glyceraldehyde3-phosphate  (cytosol)
   Genes: ECL_01726 and ECL_01725
   KEGG R02722

19. S-aminomethyldihydrolipoylprotein:(6S)-tetrahydrofolate aminomethyltransferase (ammonia-forming) (rxn06600_c0), EC 2.1.2.10
   Tetrahydrofolate + S-Aminomethyldihydrolipoylprotein -> NH3 + 5-10-Methylenetetrahydrofolate + Dihydrolipolprotein  (cytosol)
   Genes: ECL_04232 and ECL_04231
   KEGG R04125

20. dihydrolipoylprotein:NAD+ oxidoreductase (rxn06493_c0), EC 1.8.1.4
   NAD + Dihydrolipolprotein <-> NADH + H+ + Lipoylprotein  (cytosol)
   Genes: ECL_00915 or (ECL_04231 and ECL_04230) or ECL_04231
   KEGG R03815

21. glycine:lipoylprotein oxidoreductase (decarboxylating and acceptor-aminomethylating) (rxn06377_c0), EC 1.4.4.2
   Glycine + H+ + Lipoylprotein -> CO2 + S-Aminomethyldihydrolipoylprotein  (cytosol)
   Genes: ECL_04230
   KEGG R03425

22. O-phospho-L-serine phosphohydrolase (rxn00420_c0), EC 3.1.3.3
   H2O + phosphoserine -> Phosphate + L-Serine  (cytosol)
   Genes: ECL_00799
   KEGG R00582

23. L-cystathionine cysteine-lyase (deaminating; 2-oxobutanoate-forming) (rxn00742_c0), EC 4.4.1.1
   H2O + Cystathionine -> NH3 + L-Cysteine + 2-Oxobutyrate  (cytosol)
   Genes: ECL_02361
   KEGG R01001

24. D-serine ammonia-lyase (rxn00166_c0), EC 4.3.1.18
   D-Serine -> NH3 + Pyruvate  (cytosol)
   Genes: ECL_00023
   KEGG R00221

25. choline dehydrogenase (rxn10770_c0), EC 1.1.1.1
   NAD + Choline <-> NADH + H+ + Betaine aldehyde  (cytosol)
   Genes: ECL_03123 and ECL_03528 and ECL_03529
   KEGG R08557

26. p-cumic alcohol:NAD+ oxidoreductase (rxn01867_c0), EC 1.2.1.8
   H2O + NAD + Betaine aldehyde -> NADH + 2 H+ + BET  (cytosol)
   Genes: ECL_03122
   KEGG R02565

27. p-Cumic alcohol:NADP+ oxidoreductase (rxn01868_c0), EC 1.2.1.8
   H2O + NADP + Betaine aldehyde -> NADPH + 2 H+ + BET  (cytosol)
   Genes: ECL_03122
   KEGG R02566

Genes: ECL_03122, ECL_04130, ECL_01490, ECL_00915, ECL_04231, ECL_04230, ECL_05038, ECL_00814, ECL_00276, ECL_04119, ECL_03888, ECL_02157, ECL_02168, ECL_04795, ECL_04511, ECL_05010, ECL_02650, ECL_00815, ECL_00799, ECL_00816, ECL_04239, ECL_04872, ECL_04232, ECL_00142, ECL_02361, ECL_00023, ECL_02782, ECL_03123, ECL_03528, ECL_03529, ECL_01726, ECL_01725, ECL_00141, ECL_02746